Pantoea.dispersa_15_model (LanCong07/maize), a genome-scale metabolic model of Pantoea dispersa: subsystems with one or two reactions
The model file names no subsystems; reactions are grouped by the subsystem or pathway that their identifiers have in BiGG, VMH, KEGG or MetaCyc, so a group may be only a fragment of its pathway.

Benzoate degradation
1. 3-oxoadipyl-CoA thiolase, EC 2.3.1.16, 2.3.1.174
   CoA + 3-Oxoadipyl-CoA -> Acetyl-CoA + Succinyl-CoA  (cytosol)
2. 4 carboxymuconolactone decarboxylase, EC 4.1.1.44
   4-Carboxymuconolactone + H+ -> 5-Oxo-4,5-dihydrofuran-2-acetate + CO2  (cytosol)

Lipids
1. Acyl-CoA dehydrogenase (hexadecanoyl-CoA)
   NAD+ + Palmitoyl-CoA (n-C16:0CoA) <-> H+ + Trans-Hexadec-2-enoyl-CoA + NADH  (cytosol)
   Genes: bin4_SPAdes_re_assembly_contigs_fa_39

Alanine and Aspartate Metabolism
1. L-alanine transaminase, EC 2.6.1.2
   2-Oxoglutarate + L-Alanine <-> L-Glutamate + Pyruvate  (cytosol)
2. L-aspartase, EC 4.3.1.1
   L-Aspartate -> Fumarate + Ammonium  (cytosol)
   Genes: bin4_SPAdes_re_assembly_contigs_fa_26

Glycerolipid metabolism
1. Alcohol dehydrogenase  glycerol  NADP, EC 1.1.1.2, 1.1.1.21, 1.1.1.372, 1.1.1.72
   D-Glyceraldehyde + H+ + NADPH <-> Glycerol + NADP+  (cytosol)

Cysteine Metabolism
1. Alanyl aminopeptidase (cys-gly), EC 3.4.11.1, 3.4.11.2, 3.4.11.23, 3.4.13.-, 3.4.13.18
   Cys Gly + H2O -> L-Cysteine + Glycine  (cytosol)
   Genes: bin4_SPAdes_re_assembly_contigs_fa_21

Glycine, serine and threonine metabolism
1. BEF
   Betaine aldehyde + FAD + H2O -> FADH2 + Glycine betaine + H+  (cytosol)
2. L-cysteine, EC 4.2.1.22, 4.4.1.1
   Hydrogen sulfide + L-Serine <-> L-Cysteine + H2O  (cytosol)

Aromatic Compound degradation
1. Benzoylsuccinyl-CoA thiolase
   CoA + 4 H+ + O-Succinylbenzoyl-CoA <-> Benzoyl-CoA + Succinyl-CoA  (cytosol)
2. Succinyl:benzoate CoA transferase
   Benzoate + 4 H+ + Succinyl-CoA <-> Benzoyl-CoA + Succinate  (cytosol)

ROS Detoxification
1. Catalase, EC 1.11.1.21, 1.11.1.6
   2 Hydrogen peroxide -> 2 H2O + O2  (cytosol)
   Genes: bin4_SPAdes_re_assembly_contigs_fa_39

Cell Envelope Biosynthesis, Cellulose Metabolism
1. Cellulose synthase  UDP forming
   H2O [cytosol] + 4 UDPglucose [cytosol] -> Cellulose (n=4 repeating units) [periplasm] + 4 H+ [cytosol] + 4 UDP [cytosol]
   Genes: bin4_SPAdes_re_assembly_contigs_fa_36

Cellulose Metabolism
1. Cellobiose phosphorylase, EC 2.4.1.20
   Cellobiose + Phosphate <-> D-Glucose 1-phosphate + D-Glucose  (cytosol)

Other Amino Acid Metabolism
1. Choline dehydrogenase, EC 1.1.1.1
   Choline + NAD+ -> Betaine aldehyde + H+ + NADH  (cytosol)
   Genes: bin4_SPAdes_re_assembly_contigs_fa_22
2. D amino acid oxidase, EC 1.4.3.19, 1.4.3.3
   D-Alanine + H2O + O2 -> Hydrogen peroxide + Ammonium + Pyruvate  (cytosol)

Sulfite metabolism
1. Cyanide sulfurtransferase, EC 2.8.1.1
   Hydrogen cyanide + Thiosulfate -> H+ + Sulfite + Thiocyanate  (cytosol)

Tyrosine, Tryptophan, and Phenylalanine Metabolism
1. 3-dehydroquinate dehydratase, irreversible, EC 4.2.1.10
   3-Dehydroquinate -> 3-Dehydroshikimate + H2O  (cytosol)
   Genes: bin4_SPAdes_re_assembly_contigs_fa_50
2. Tryptophanase (L-tryptophan), EC 4.1.99.1
   H2O + L-Tryptophan <-> Indole + Ammonium + Pyruvate  (cytosol)

Glycolysis / Gluconeogenesis
1. Fructose 6-phosphate aldolase, EC 4.1.2
   D-Fructose 6-phosphate <-> Dihydroxyacetone + Glyceraldehyde 3-phosphate  (cytosol)
2. Phosphoenolpyruvate synthase, EC 2.7.9.2
   ATP + H2O + Pyruvate -> AMP + 2 H+ + Phosphoenolpyruvate + Phosphate  (cytosol)
   Genes: bin4_SPAdes_re_assembly_contigs_fa_49

Iron uptake and metabolism
1. Ferripyoverdine complex formation  P putida KT2440 specific
   Iron (Fe3+) + Pyoverdine P putida specific <-> Ferrypyoverdine P putida KT2440 specific  (extracellular space)
   Genes: none (spontaneous)

Folate Metabolism
1. Formate-tetrahydrofolate ligase, EC 6.3.4.3
   ATP + Formate + 5,6,7,8-Tetrahydrofolate -> 10-Formyltetrahydrofolate + ADP + Phosphate  (cytosol)
2. Glycine Cleavage System, EC 1.4.4.2, 1.8.1.4, 2.1.2.10
   Glycine + NAD+ + 5,6,7,8-Tetrahydrofolate -> CO2 + 5,10-Methylenetetrahydrofolate + NADH + Ammonium  (cytosol)
   Genes: bin4_SPAdes_re_assembly_contigs_fa_55

Glycine and Serine Metabolism
1. Glycine hydroxymethyltransferase, reversible, EC 2.1.2.1
   L-Serine + 5,6,7,8-Tetrahydrofolate <-> Glycine + H2O + 5,10-Methylenetetrahydrofolate  (cytosol)

Glutamate metabolism
1. Glutamine synthetase, EC 6.3.1.2
   ATP + L-Glutamate + Ammonium -> ADP + L-Glutamine + H+ + Phosphate  (cytosol)

Butanoate metabolism
1. HCO3 equilibration reaction, EC 4.2.1.1
   CO2 + H2O <-> H+ + Bicarbonate  (cytosol)
   Genes: none (spontaneous)

Cholesterol metabolism
1. Hydroxymethylglutaryl CoA synthase, EC 2.3.3.10
   Acetoacetyl-CoA + Acetyl-CoA + H2O -> CoA + H+ + Hydroxymethylglutaryl CoA  (cytosol)

Transport, solvent extrusion
1. Indole transport out via proton antiport  cytosolexternal
   H+ [periplasm] + Indole [cytosol] -> H+ [cytosol] + Indole [extracellular space]

Methylglyoxal Metabolism
1. Lacaldehyde reductase (R-propane-1,2-diol forming), EC 1.1.1.77
   H+ + D-Lactaldehyde + NADH <-> (R)-Propane-1,2-diol + NAD+  (cytosol)

Vitamins and Cofactor Biosynthesis
1. 5,10-methylenetetrahydrofolate reductase (FADH2), EC 1.7.99.5
   FADH2 + H+ + 5,10-Methylenetetrahydrofolate -> 5-Methyltetrahydrofolate + FAD  (cytosol)

Lipid Metabolism
1. NAD diphosphatase, peroxisomal
   H2O + NAD+ <-> AMP + NMN + 2 H+  (cytosol)

Pyrimidine metabolism
1. Nucleoside-triphosphatase (UTP), EC 3.1.3.2, 3.6.1.15, 3.6.1.39, 3.6.1.5
   H2O + UTP -> H+ + Phosphate + UDP  (cytosol)
   Genes: bin4_SPAdes_re_assembly_contigs_fa_44
2. Thymidylate synthase (FAD dependent), EC 2.1.1.148
   DUMP + H+ + 5,10-Methylenetetrahydrofolate + NADPH -> DTMP + NADP+ + 5,6,7,8-Tetrahydrofolate  (cytosol)

Central Metabolism
1. 3-oxoacid CoA-transferase (Succinyl-CoA: acetoacetate), EC 2.8.3.5
   Acetoacetate + Succinyl-CoA <-> Acetoacetyl-CoA + Succinate  (cytosol)

Inorganic polyphosphates metabolism
1. Polyphosphate utilization  GDP dependent
   47 GDP + Polyphosphate 50 -> 47 GTP + Inorganic triphosphate  (cytosol)
2. Polyphosphate kinase  PolyP synthesis
   47 ATP + Inorganic triphosphate <-> 47 ADP + Polyphosphate 50  (cytosol)

Purine metabolism (De novo)
1. Phosphoribosylformylglycinamidine cyclo-ligase, EC 6.3.3.1
   ATP + 2-(Formamido)-N1-(5-phospho-D-ribosyl)acetamidine -> ADP + 5-amino-1-(5-phospho-D-ribosyl)imidazole + Phosphate + H+  (cytosol)

Nucleotide Metabolism
1. Purine-nucleoside phosphorylase (Inosine)
   Inosine + Phosphate <-> Hypoxanthine + Alpha-D-Ribose 1-phosphate  (cytosol)

Phenylalanine, tyrosine and tryptophan biosynthesis
1. Quinate dehydrogenase  NADP
   NADP+ + Quinate <-> 3-Dehydroquinate + H+ + NADPH  (cytosol)

Pentose and glucuronate interconversions
1. D-ribulokinase (D-ribulose), EC 2.7.1.16, 2.7.1.47
   ATP + D-Ribulose -> ADP + H+ + D-Ribulose 5-phosphate  (cytosol)
   Genes: bin4_SPAdes_re_assembly_contigs_fa_29

Glycerophospholipid metabolism
1. Sulfite reductase
   5 H+ + 3 NADH + Sulfite -> 3 H2O + Hydrogen sulfide + 3 NAD+  (cytosol)

Phosphate and sulfur
1. Sulfite reductase  NADPH2, EC 1.8.1.2
   3 H2O + Hydrogen sulfide + 3 NADP+ <-> 5 H+ + 3 NADPH + Sulfite  (cytosol)

Folate biosynthesis
1. 5,6,7,8-Tetrahydrofolate:NADP+ oxidoreductase, EC 1.5.1.3
   Folate + 2 H+ + 2 NADPH -> 2 NADP+ + 5,6,7,8-Tetrahydrofolate  (cytosol)

Thiamine metabolism
1. Thiamin phosphatase, EC 3.1.3.2
   H2O + Thiamin monophosphate -> Phosphate + Thiamin  (cytosol)

Sulfur metabolism
1. Thiosulfate Reductase, EC 2.8.1.3
   Oxidized glutathione + Hydrogen sulfide + Sulfite -> 2 Reduced glutathione + Thiosulfate  (cytosol)

PEP-dependent transporter
1. UACCpts
   H2O [cytosol] + Phosphoenolpyruvate [cytosol] + UDP-N-acetyl-3-O-(1-carboxyvinyl)-D-glucosamine [extracellular space] -> 3 H+ [cytosol] + Phosphate [cytosol] + Pyruvate [cytosol] + UDP-N-acetyl-3-O-(1-carboxyvinyl)-D-glucosamine [cytosol]

Aminosugar metabolism
1. UDP-N-acetyl-D-glucosamine 2-epimerase (Hydrolysis), EC 3.2.1.183, 5.1.3.14, 5.1.3.7
   H2O + UDP-N-acetyl-D-glucosamine <-> N-Acetyl-D-mannosamine + H+ + UDP  (cytosol)

Amino sugar and nucleotide sugar metabolism
1. UAGHD
   H+ + NADH + UDP-N-acetyl-3-O-(1-carboxyvinyl)-D-glucosamine -> NAD+ + UDP-N-acetylmuramate  (cytosol)

Biomass and maintenance functions
1. ATP maintenance requirement, EC 3.6.1.15, 3.6.1.3, 3.6.1.5
   ATP + H2O -> ADP + H+ + Phosphate  (cytosol)